One subsystem of AGORA2 Enterobacter aerogenes EA1509E, a genome-scale metabolic model of Enterobacter aerogenes EA1509E, version 2.01: 14 reactions and 27 genes.

1. Erythrose 4-phosphate dehydrogenase, EC 1.2.1.72
   D-Erythrose 4-phosphate + H2O + NAD+ <-> 4-Phospho-D-erythronate + 2 H+ + NADH  (cytosol)
   Genes: (EAEROS_RS05875 or EAEROS_RS04825) or EAEROS_RS23240

2. Erythronate 4-phosphate (4per) dehydrogenase, EC 1.1.1.290
   4-Phospho-D-erythronate + NAD+ <-> H+ + NADH + 2-Oxo-3-hydroxy-4-phosphobutanoate  (cytosol)
   Genes: 935296.3.2079_4.peg or 935296.3.262_3.peg or 935296.3.4668_4.peg

3. O-Phospho-4-hydroxy-L-threonine:2-oxoglutarate aminotransferase, EC 2.6.1.52
   L-glutamate + 2-Oxo-3-hydroxy-4-phosphobutanoate <-> 2-Oxoglutarate + O-Phospho-4-hydroxy-L-threonine  (cytosol)
   Genes: 935296.3.2240.peg

4. 4-Hydroxy-L-threonine synthase, EC 4.2.3.1
   H2O + O-Phospho-4-hydroxy-L-threonine -> 4-Hydroxy-L-threonine + phosphate  (cytosol)
   Genes: thrC or EAEROS_RS15695

5. NAD-dependent threonine 4-phosphate dehydrogenase, EC 1.1.1.262
   NAD+ + O-Phospho-4-hydroxy-L-threonine <-> 2-Amino-3-oxo-4-phosphonooxybutyrate + H+ + NADH  (cytosol)
   Genes: 935296.3.1490_6.peg or 935296.3.1930_6.peg or 935296.3.3074_6.peg

6. 4-hydroxythreonine-4-phosphate dehydrogenase, EC 1.1.1.262
   2-Amino-3-oxo-4-phosphonooxybutyrate + H+ -> 3-Amino-2-oxopropyl phosphate + CO2  (cytosol)
   Genes: WP_015366721.1 or EAEROS_RS09705 or EAEROS_RS15370 or WP_015367162.1

7. pyridoxine 5-phosphate synthase, EC 2.6.99.2
   3-Amino-2-oxopropyl phosphate + 1-deoxy-D-xylulose 5-phosphate -> 2 H2O + H+ + Pyridoxine 5-phosphate + phosphate  (cytosol)
   Genes: 935296.3.5192.peg

8. Pyridoxine 5-Phosphate Oxidase, EC 1.4.3.5
   O2 + Pyridoxine 5-phosphate -> Hydrogen peroxide + Pyridoxal 5-phosphate  (cytosol)
   Genes: 935296.3.1634.peg

9. pyridoxine 5-phosphate oxidase (anaerboic, EC 1.4.3.5
   NAD+ + Pyridoxine 5-phosphate -> H+ + NADH + Pyridoxal 5-phosphate  (cytosol)

10. 4-(phosphonooxy)threonine:NAD oxidoreductase
   NAD+ + O-Phospho-4-hydroxy-L-threonine <-> 3-Amino-2-oxopropyl phosphate + CO2 + NADH  (cytosol)
   Genes: WP_015367162.1 or EAEROS_RS15370 or EAEROS_RS09705 or WP_015366721.1

11. Pyridoxamine Kinase, EC 2.7.1.35
   ATP + Pyridoxamine -> ADP + H+ + Pyridoxamine 5-phosphate  (cytosol)
   Genes: (EAEROS_RS08225 or EAEROS_RS01225 or pdxY) or (EAEROS_RS15700 or WP_015368360.1)

12. Pyridoxamine 5-Phosphate Oxidase, EC 1.4.3.5
   H2O + O2 + Pyridoxamine 5-phosphate -> Hydrogen peroxide + Ammonium + Pyridoxal 5-phosphate  (cytosol)
   Genes: WP_032706215.1 or EAEROS_RS08235

13. Pyridoxal Kinase, EC 2.7.1.35
   ATP + Pyridoxal -> ADP + H+ + Pyridoxal 5-phosphate  (cytosol)
   Genes: 935296.3.1632_11.peg or 935296.3.203_11.peg

14. Pyridoxine Kinase, EC 2.7.1.35
   ATP + Pyridoxine -> ADP + H+ + Pyridoxine 5-phosphate  (cytosol)
   Genes: (pdxY or EAEROS_RS08225 or EAEROS_RS01225) or (EAEROS_RS15700 or WP_015368360.1)

Genes: thrC, EAEROS_RS15695, WP_015366721.1, EAEROS_RS09705, EAEROS_RS15370, WP_015367162.1, EAEROS_RS05875, EAEROS_RS04825, EAEROS_RS23240, 935296.3.2240.peg, 935296.3.1634.peg, 935296.3.5192.peg, 935296.3.2079_4.peg, 935296.3.262_3.peg, 935296.3.4668_4.peg, 935296.3.1490_6.peg, 935296.3.1930_6.peg, 935296.3.3074_6.peg, WP_032706215.1, EAEROS_RS08235, EAEROS_RS08225, EAEROS_RS01225, pdxY, EAEROS_RS15700, WP_015368360.1, 935296.3.1632_11.peg, 935296.3.203_11.peg

Subsystem: Vitamin B6 metabolism